2-Oxocarboxylic acid metabolism - Brevibacterium linens BS258
KEGG pathway bly01210
Organism: Brevibacterium linens BS258 (Prokaryotes > Bacteria > Actinomycetota > Brevibacterium)
Derived from the reference map by orthology, which does not show that the pathway is active here.
Class: Pathway map

2-Oxocarboxylic acids, also called 2-oxo acids and alpha-keto acids, are the most elementary set of metabolites that includes pyruvate (2-oxopropanoate), 2-oxobutanoate, oxaloacetate (2-oxosuccinate) and 2-oxoglutarate. This diagram illustrates the architecture of chain extension and modification reaction modules for 2-oxocarboxylic acids. The chain extension module RM001 is a tricarboxylic pathway where acetyl-CoA derived carbon is used to extend the chain length by one. The chain modification modules RM002 (including RM032) and RM033, together with a reductive amination step (RC00006 or RC00036), generate basic and branched-chain amino acids, respectively. The modification module RM030 is used in the biosynthesis of glucosinolates, a class of plant secondary metabolites, for conversion to oxime followed by addition of thio-glucose moiety. Furthermore, the chain extension from 2-oxoadipate to 2-oxosuberate is followed by coenzyme B biosynthesis in methonogenic archaea.

Valine/isoleucine biosynthesis, pyruvate => valine / 2-oxobutanoate => isoleucine (module M00019, complete in this genome)
Step 1: Pyruvate => (S)-2-Acetolactate. (S)-2-Acetolactate + CO2 <=> 2 Pyruvate (R00226, EC 2.2.1.6). Catalysed by acetolactate synthase I/II/III large subunit: A2T55_00365, A2T55_04090, A2T55_11350, A2T55_11640, A2T55_12240, A2T55_12860, A2T55_12870; acetolactate synthase I/III small subunit: A2T55_12235.
Step 2: (S)-2-Acetolactate <=> 3-Hydroxy-3-methyl-2-oxobutanoic acid (R05071, EC 1.1.1.86). Catalysed by ketol-acid reductoisomerase: A2T55_12230.
Step 3: 3-Hydroxy-3-methyl-2-oxobutanoic acid => (R)-2,3-Dihydroxy-3-methylbutanoate. (R)-2,3-Dihydroxy-3-methylbutanoate + NADP+ <=> 3-Hydroxy-3-methyl-2-oxobutanoic acid + NADPH + H+ (R04440, EC 1.1.1.86). Catalysed by ketol-acid reductoisomerase: A2T55_12230.
  Alternative to steps 2-3: (S)-2-Acetolactate => (R)-2,3-Dihydroxy-3-methylbutanoate. (R)-2,3-Dihydroxy-3-methylbutanoate + NADP+ <=> (S)-2-Acetolactate + NADPH + H+ (R04439, EC 1.1.1.86). Catalysed by ketol-acid reductoisomerase: A2T55_12230.
Step 4: (R)-2,3-Dihydroxy-3-methylbutanoate => 3-Methyl-2-oxobutanoic acid. (R)-2,3-Dihydroxy-3-methylbutanoate <=> 3-Methyl-2-oxobutanoic acid + H2O (R04441, EC 4.2.1.9). Catalysed by dihydroxy-acid dehydratase: A2T55_12325.
Step 5: 3-Methyl-2-oxobutanoic acid <=> L-Valine. L-Valine + 2-Oxoglutarate <=> 3-Methyl-2-oxobutanoic acid + L-Glutamate (R01214, EC 2.6.1.42). Catalysed by branched-chain amino acid aminotransferase: A2T55_12200.
Step 6: New starting compound: 2-Oxobutanoate => (S)-2-Aceto-2-hydroxybutanoate. Pyruvate + 2-Oxobutanoate <=> (S)-2-Aceto-2-hydroxybutanoate + CO2 (R08648, EC 2.2.1.6). Catalysed by acetolactate synthase I/II/III large subunit: A2T55_00365, A2T55_04090, A2T55_11350, A2T55_11640, A2T55_12240, A2T55_12860, A2T55_12870; acetolactate synthase I/III small subunit: A2T55_12235.
Step 7: (S)-2-Aceto-2-hydroxybutanoate <=> (R)-3-Hydroxy-3-methyl-2-oxopentanoate (R05069, EC 1.1.1.86). Catalysed by ketol-acid reductoisomerase: A2T55_12230.
Step 8: (R)-3-Hydroxy-3-methyl-2-oxopentanoate => (R)-2,3-Dihydroxy-3-methylpentanoate. (R)-2,3-Dihydroxy-3-methylpentanoate + NADP+ <=> (R)-3-Hydroxy-3-methyl-2-oxopentanoate + NADPH + H+ (R05068, EC 1.1.1.86). Catalysed by ketol-acid reductoisomerase: A2T55_12230.
Step 9: (R)-2,3-Dihydroxy-3-methylpentanoate => (S)-3-Methyl-2-oxopentanoic acid. (R)-2,3-Dihydroxy-3-methylpentanoate <=> (S)-3-Methyl-2-oxopentanoic acid + H2O (R05070, EC 4.2.1.9). Catalysed by dihydroxy-acid dehydratase: A2T55_12325.
Step 10: (S)-3-Methyl-2-oxopentanoic acid <=> L-Isoleucine. L-Isoleucine + 2-Oxoglutarate <=> (S)-3-Methyl-2-oxopentanoic acid + L-Glutamate (R02199, EC 2.6.1.42). Catalysed by branched-chain amino acid aminotransferase: A2T55_12200.

Citrate cycle, first carbon oxidation, oxaloacetate => 2-oxoglutarate (module M00010, complete in this genome)
Step 1: Oxaloacetate + Acetyl-CoA => Citrate. Citrate + CoA <=> Acetyl-CoA + H2O + Oxaloacetate (R00351, EC 2.3.3.1, 2.3.3.5). Catalysed by citrate synthase: gltA (A2T55_07870); 2-methylcitrate synthase: A2T55_05430.
Step 2: Citrate => Isocitrate. Citrate <=> cis-Aconitate + H2O (R01325, EC 4.2.1.3). Catalysed by aconitate hydratase A / 2-methylisocitrate dehydratase: acnA (A2T55_10450). Then: Isocitrate <=> cis-Aconitate + H2O (R01900, EC 4.2.1.3). Catalysed by aconitate hydratase A / 2-methylisocitrate dehydratase: acnA. Alternatively: Citrate <=> Isocitrate (R01324, EC 4.2.1.3). Catalysed by aconitate hydratase A / 2-methylisocitrate dehydratase: acnA.
Step 3: Isocitrate => 2-Oxoglutarate. Isocitrate + NADP+ <=> Oxalosuccinate + NADPH + H+ (R01899, EC 1.1.1.42). Catalysed by isocitrate dehydrogenase: A2T55_07785. Then: Oxalosuccinate <=> 2-Oxoglutarate + CO2 (R00268, EC 1.1.1.42). Catalysed by isocitrate dehydrogenase: A2T55_07785. Alternatively: Isocitrate + NADP+ <=> 2-Oxoglutarate + CO2 + NADPH + H+ (R00267, EC 1.1.1.42). Catalysed by isocitrate dehydrogenase: A2T55_07785.

Ornithine biosynthesis, glutamate => ornithine (module M00028, complete in this genome)
Step 1: L-Glutamate => N-Acetyl-L-glutamate. Acetyl-CoA + L-Glutamate <=> CoA + N-Acetyl-L-glutamate (R00259, EC 2.3.1.1). Catalysed by amino-acid N-acetyltransferase: A2T55_05315; glutamate N-acetyltransferase / amino-acid N-acetyltransferase: A2T55_11105; N-acetylglutamate synthase: A2T55_07855.
Step 2: N-Acetyl-L-glutamate => N-Acetyl-L-glutamate 5-phosphate. ATP + N-Acetyl-L-glutamate <=> ADP + N-Acetyl-L-glutamate 5-phosphate (R02649, EC 2.7.2.8). Catalysed by acetylglutamate kinase: A2T55_11100.
Step 3: N-Acetyl-L-glutamate 5-phosphate => N-Acetyl-L-glutamate 5-semialdehyde. N-Acetyl-L-glutamate 5-semialdehyde + Orthophosphate + NADP+ <=> N-Acetyl-L-glutamate 5-phosphate + NADPH + H+ (R03443, EC 1.2.1.38). Catalysed by N-acetyl-gamma-glutamyl-phosphate reductase: A2T55_11110.
Step 4: N-Acetyl-L-glutamate 5-semialdehyde => N-Acetylornithine. N-Acetylornithine + 2-Oxoglutarate <=> N-Acetyl-L-glutamate 5-semialdehyde + L-Glutamate (R02283, EC 2.6.1.11). Catalysed by acetylornithine/N-succinyldiaminopimelate aminotransferase: argD (A2T55_11095).
Step 5: N-Acetylornithine => L-Ornithine. N-Acetylornithine + H2O <=> Acetate + L-Ornithine (R00669, EC 3.5.1.16). Catalysed by acetylornithine deacetylase: A2T55_00555. Alternatively: N-Acetylornithine + L-Glutamate <=> L-Ornithine + N-Acetyl-L-glutamate (R02282, EC 2.3.1.35). Catalysed by glutamate N-acetyltransferase / amino-acid N-acetyltransferase: A2T55_11105.

Leucine biosynthesis, 2-oxoisovalerate => 2-oxoisocaproate (module M00432, complete in this genome)
Step 1: 3-Methyl-2-oxobutanoic acid + Acetyl-CoA => alpha-Isopropylmalate. alpha-Isopropylmalate + CoA <=> Acetyl-CoA + 3-Methyl-2-oxobutanoic acid + H2O (R01213, EC 2.3.3.13). Catalysed by 2-isopropylmalate synthase: A2T55_10355.
Step 2: alpha-Isopropylmalate => (2R,3S)-3-Isopropylmalate. alpha-Isopropylmalate <=> 2-Isopropylmaleate + H2O (R03968, EC 4.2.1.33). Catalysed by 3-isopropylmalate/(R)-2-methylmalate dehydratase large subunit: A2T55_12055; 3-isopropylmalate/(R)-2-methylmalate dehydratase small subunit: A2T55_12050. Then: (2R,3S)-3-Isopropylmalate <=> 2-Isopropylmaleate + H2O (R04001, EC 4.2.1.33). Catalysed by 3-isopropylmalate/(R)-2-methylmalate dehydratase large subunit: A2T55_12055; 3-isopropylmalate/(R)-2-methylmalate dehydratase small subunit: A2T55_12050.
Step 3: (2R,3S)-3-Isopropylmalate => 4-Methyl-2-oxopentanoate. (2R,3S)-3-Isopropylmalate + NAD+ <=> (2S)-2-Isopropyl-3-oxosuccinate + NADH + H+ (R04426, EC 1.1.1.85). Catalysed by 3-isopropylmalate dehydrogenase: A2T55_12205. Then: 4-Methyl-2-oxopentanoate + CO2 <=> (2S)-2-Isopropyl-3-oxosuccinate (R01652). Non-enzymatic.

Ectoine biosynthesis, aspartate => ectoine (module M00033, complete in this genome)
Step 1: L-Aspartate => 4-Phospho-L-aspartate. ATP + L-Aspartate <=> ADP + 4-Phospho-L-aspartate (R00480, EC 2.7.2.4). Catalysed by aspartate kinase: A2T55_04915.
Step 2: 4-Phospho-L-aspartate => L-Aspartate 4-semialdehyde. L-Aspartate 4-semialdehyde + Orthophosphate + NADP+ <=> 4-Phospho-L-aspartate + NADPH + H+ (R02291, EC 1.2.1.11). Catalysed by aspartate-semialdehyde dehydrogenase: A2T55_04920.
Step 3: L-Aspartate 4-semialdehyde => L-2,4-Diaminobutanoate. L-Glutamate + L-Aspartate 4-semialdehyde <=> 2-Oxoglutarate + L-2,4-Diaminobutanoate (R06977, EC 2.6.1.76). Catalysed by diaminobutyrate-2-oxoglutarate transaminase: A2T55_02745.
Step 4: L-2,4-Diaminobutanoate => N(gamma)-Acetyldiaminobutyrate. L-2,4-Diaminobutanoate + Acetyl-CoA <=> N(gamma)-Acetyldiaminobutyrate + CoA (R06978, EC 2.3.1.178). Catalysed by L-2,4-diaminobutyric acid acetyltransferase: A2T55_02740.
Step 5: N(gamma)-Acetyldiaminobutyrate => Ectoine. N(gamma)-Acetyldiaminobutyrate <=> H2O + Ectoine (R06979, EC 4.2.1.108). Catalysed by L-ectoine synthase: ectC (A2T55_02750).

Isoleucine biosynthesis, pyruvate => 2-oxobutanoate (module M00535, partly present)
Step 1: Pyruvate => (R)-2-Methylmalate. Reaction R07399. No gene is listed for this step.
Step 2: (R)-2-Methylmalate => 2-Methylmaleate. (R)-2-Methylmalate <=> 2-Methylmaleate + H2O (R03896, EC 4.2.1.35). Catalysed by 3-isopropylmalate/(R)-2-methylmalate dehydratase large subunit: A2T55_12055; 3-isopropylmalate/(R)-2-methylmalate dehydratase small subunit: A2T55_12050.
Step 3: 2-Methylmaleate => D-erythro-3-Methylmalate. 2-Methylmaleate + H2O <=> D-erythro-3-Methylmalate (R03898, EC 4.2.1.35). Catalysed by 3-isopropylmalate/(R)-2-methylmalate dehydratase large subunit: A2T55_12055; 3-isopropylmalate/(R)-2-methylmalate dehydratase small subunit: A2T55_12050.
Step 4: D-erythro-3-Methylmalate => 2-Oxobutanoate. 2-Oxobutanoate + CO2 + NADH + H+ <=> D-erythro-3-Methylmalate + NAD+ (R00994, EC 1.1.1.85). Catalysed by 3-isopropylmalate dehydrogenase: A2T55_12205.

Further reactions
  2-Oxoglutarate <=> L-Glutamate. L-Alanine + 2-Oxoglutarate <=> Pyruvate + L-Glutamate (R00258, EC 2.6.1.2). Catalysed by alanine-synthesizing transaminase: A2T55_00210.
  2-Oxoglutarate => Succinyl-CoA. 2-Oxoglutarate + CoA + NAD+ <=> Succinyl-CoA + CO2 + NADH + H+ (R08549, EC 1.2.1.105). Catalysed by dihydrolipoyl dehydrogenase: A2T55_09000; multifunctional 2-oxoglutarate metabolism enzyme: kgd (A2T55_08090).
  2-Oxoadipate => Glutaryl-CoA. 2-Oxoadipate + CoA + NAD+ <=> Glutaryl-CoA + CO2 + NADH + H+ (R01933, EC 1.2.1.-). Catalysed by dihydrolipoyl dehydrogenase: A2T55_09000.
  2-Oxoadipate <=> L-2-Aminoadipate. L-2-Aminoadipate + 2-Oxoglutarate <=> 2-Oxoadipate + L-Glutamate (R01939, EC 2.6.1.39). Catalysed by 2-aminoadipate transaminase: A2T55_03375.
  Pyruvate => Acetyl-CoA. Pyruvate + CoA + NAD+ <=> Acetyl-CoA + CO2 + NADH + H+ (R00209, EC 1.2.1.104). Catalysed by pyruvate dehydrogenase E1 component: A2T55_01165, A2T55_04525, A2T55_08825; dihydrolipoyl dehydrogenase: A2T55_09000; pyruvate dehydrogenase E2 component (dihydrolipoyllysine-residue acetyltransferase): A2T55_08995.
  3-Methyl-2-oxobutanoic acid => 2-Methylpropanoyl-CoA. 3-Methyl-2-oxobutanoic acid + CoA + NAD+ <=> 2-Methylpropanoyl-CoA + CO2 + NADH + H+ (R01210, EC 1.2.1.25). Catalysed by 2-oxoisovalerate dehydrogenase E1 component subunit alpha: A2T55_01240, A2T55_16975; 2-oxoisovalerate dehydrogenase E1 component subunit beta: A2T55_01235, A2T55_16970; dihydrolipoyl dehydrogenase: A2T55_09000; 2-oxoisovalerate dehydrogenase E2 component (dihydrolipoyl transacylase): A2T55_01230, A2T55_16965.
  2-Oxobutanoate <=> (S)-2-Aminobutanoate. (S)-2-Aminobutanoate + 2-Oxoglutarate <=> 2-Oxobutanoate + L-Glutamate (R10991, EC 2.6.1.42). Catalysed by branched-chain amino acid aminotransferase: A2T55_12200.
  (S)-3-Methyl-2-oxopentanoic acid => (S)-2-Methylbutanoyl-CoA. (S)-3-Methyl-2-oxopentanoic acid + CoA + NAD+ <=> (S)-2-Methylbutanoyl-CoA + CO2 + NADH + H+ (R03171, EC 1.2.1.25). Catalysed by 2-oxoisovalerate dehydrogenase E1 component subunit alpha: A2T55_01240, A2T55_16975; 2-oxoisovalerate dehydrogenase E1 component subunit beta: A2T55_01235, A2T55_16970; dihydrolipoyl dehydrogenase: A2T55_09000; 2-oxoisovalerate dehydrogenase E2 component (dihydrolipoyl transacylase): A2T55_01230, A2T55_16965.
  alpha-Isopropylmalate => (2R,3S)-3-Isopropylmalate. (2R,3S)-3-Isopropylmalate <=> alpha-Isopropylmalate (R10170, EC 4.2.1.33). Catalysed by 3-isopropylmalate/(R)-2-methylmalate dehydratase large subunit: A2T55_12055; 3-isopropylmalate/(R)-2-methylmalate dehydratase small subunit: A2T55_12050.
  (2R,3S)-3-Isopropylmalate => 4-Methyl-2-oxopentanoate. (2R,3S)-3-Isopropylmalate + NAD+ <=> 4-Methyl-2-oxopentanoate + CO2 + NADH + H+ (R10052, EC 1.1.1.85). Catalysed by 3-isopropylmalate dehydrogenase: A2T55_12205.
  4-Methyl-2-oxopentanoate <=> L-Leucine. L-Leucine + 2-Oxoglutarate <=> 4-Methyl-2-oxopentanoate + L-Glutamate (R01090, EC 2.6.1.42). Catalysed by branched-chain amino acid aminotransferase: A2T55_12200.
  4-Methyl-2-oxopentanoate => 3-Methylbutanoyl-CoA. 4-Methyl-2-oxopentanoate + CoA + NAD+ <=> 3-Methylbutanoyl-CoA + CO2 + NADH + H+ (R01651, EC 1.2.1.25). Catalysed by 2-oxoisovalerate dehydrogenase E1 component subunit alpha: A2T55_01240, A2T55_16975; 2-oxoisovalerate dehydrogenase E1 component subunit beta: A2T55_01235, A2T55_16970; dihydrolipoyl dehydrogenase: A2T55_09000; 2-oxoisovalerate dehydrogenase E2 component (dihydrolipoyl transacylase): A2T55_01230, A2T55_16965.
  L-Alanine <=> Pyruvate. L-Alanine + Glyoxylate <=> Pyruvate + Glycine (R00369, EC 2.6.1.-). Catalysed by 2-aminoadipate transaminase: A2T55_03375.
  2-(2'-Methylthio)ethylmalic acid <=> 3-(2'-Methylthio)ethylmalic acid (R08620, EC 4.2.1.170). Catalysed by 3-isopropylmalate/(R)-2-methylmalate dehydratase large subunit: A2T55_12055.
  Links 2-Oxo-5-methylthiopentanoic acid and Homomethionine. 2-Oxo-5-methylthiopentanoic acid + L-Amino acid <=> Homomethionine + 2-Oxo acid (R08622, EC 2.6.1.-). Catalysed by branched-chain amino acid aminotransferase: A2T55_12200.
  2-(3'-Methylthio)propylmalic acid <=> 3-(3'-Methylthio)propylmalic acid (R08624, EC 4.2.1.170). Catalysed by 3-isopropylmalate/(R)-2-methylmalate dehydratase large subunit: A2T55_12055.
  Links 2-Oxo-6-methylthiohexanoic acid and Dihomomethionine. 2-Oxo-6-methylthiohexanoic acid + L-Amino acid <=> Dihomomethionine + 2-Oxo acid (R08626, EC 2.6.1.-). Catalysed by branched-chain amino acid aminotransferase: A2T55_12200.
  2-(4'-Methylthio)butylmalic acid <=> 3-(4'-Methylthio)butylmalic acid (R08628, EC 4.2.1.170). Catalysed by 3-isopropylmalate/(R)-2-methylmalate dehydratase large subunit: A2T55_12055.
  2-(5'-Methylthio)pentylmalic acid <=> 3-(5'-Methylthio)pentylmalic acid (R08634, EC 4.2.1.170). Catalysed by 3-isopropylmalate/(R)-2-methylmalate dehydratase large subunit: A2T55_12055.
  2-(6'-Methylthio)hexylmalic acid <=> 3-(6'-Methylthio)hexylmalic acid (R08641, EC 4.2.1.170). Catalysed by 3-isopropylmalate/(R)-2-methylmalate dehydratase large subunit: A2T55_12055.
  2-(7'-Methylthio)heptylmalic acid <=> 3-(7'-Methylthio)heptylmalic acid (R08645, EC 4.2.1.170). Catalysed by 3-isopropylmalate/(R)-2-methylmalate dehydratase large subunit: A2T55_12055.

Modules complete in this genome
  Valine/isoleucine biosynthesis, pyruvate => valine / 2-oxobutanoate => isoleucine (M00019)
  Ornithine biosynthesis, glutamate => ornithine (M00028)
  Ectoine biosynthesis, aspartate => ectoine (M00033)
  Citrate cycle, first carbon oxidation, oxaloacetate => 2-oxoglutarate (M00010)
  Citrate cycle, second carbon oxidation, 2-oxoglutarate => oxaloacetate (M00011)
  Leucine biosynthesis, 2-oxoisovalerate => 2-oxoisocaproate (M00432)
  Pyruvate oxidation, pyruvate => acetyl-CoA (M00307)

Related pathways
  Citrate cycle (TCA cycle); Arginine biosynthesis; Alanine, aspartate and glutamate metabolism; Glycine, serine and threonine metabolism; Cysteine and methionine metabolism; Valine, leucine and isoleucine biosynthesis; Lysine biosynthesis; Lysine degradation; Pyruvate metabolism; Propanoate metabolism; Methane metabolism
